One subsystem of EMBL GEMs Corynebacterium accolens ATCC 49725, a genome-scale metabolic model of Corynebacterium accolens ATCC 49725: 7 reactions and 7 genes.
The model file names no subsystems; reactions are grouped by the subsystem or pathway that their identifiers have in BiGG, VMH, KEGG or MetaCyc, so a group may be only a fragment of its pathway.

1. Alanine racemase, EC 5.1.1.1
   L-Alanine <-> D-Alanine  (cytosol)
   Genes: alr

2. L-alanine transaminase, EC 2.6.1.2
   2-Oxoglutarate + L-Alanine <-> L-Glutamate + Pyruvate  (cytosol)
   Genes: dapC

3. Aspartate transaminase, EC 2.6.1.1
   2-Oxoglutarate + L-Aspartate <-> L-Glutamate + Oxaloacetate  (cytosol)
   Genes: dapC or WP_034657962.1 or pdxR

4. L-asparaginase, EC 3.5.1.38
   L-Asparagine + H2O -> L-Aspartate + Ammonium  (periplasm)

5. L-asparaginase, EC 3.5.1.38
   L-Asparagine + H2O -> L-Aspartate + Ammonium  (cytosol)
   Genes: CACC_RS07935

6. Asparagine synthase (glutamine-hydrolysing), EC 6.3.5.4
   L-Aspartate + ATP + L-Glutamine + H2O -> AMP + L-Asparagine + L-Glutamate + H+ + Diphosphate  (cytosol)
   Genes: WP_005278346.1

7. L-aspartase, EC 4.3.1.1
   L-Aspartate -> Fumarate + Ammonium  (cytosol)
   Genes: aspA

Subsystem: Alanine and Aspartate Metabolism